Staphylococcus_warneri (RamanLab/Metabolic-Modelling-of-the-ISS-Microbiome): Pentose phosphate pathway
Organism: Staphylococcus warneri
16 reactions and 13 genes.
The model file names no subsystems; reactions are grouped by the subsystem or pathway that their identifiers have in BiGG, VMH, KEGG or MetaCyc, so a group may be only a fragment of its pathway.

- NAD + beta-D-Glucose <=> NADH + H+ + Gluconolactone in the cytosol. beta-D-Glucose:NAD+ 1-oxoreductase (EC 1.1.1.47, 1.1.1.118), encoded by D3P10_RS03365. Rhea 13652; KEGG R01520; MetaNetX MNXR107038.
- NADP + beta-D-Glucose <=> NADPH + H+ + Gluconolactone in the cytosol. beta-D-Glucose:NADP+ 1-oxoreductase (EC 1.1.1.119, 1.1.1.47), encoded by D3P10_RS03365. KEGG R01521; MetaNetX MNXR107039.
- 2-Keto-3-deoxy-6-phosphogluconate <=> Pyruvate + Glyceraldehyde3-phosphate in the cytosol. 2-dehydro-3-deoxy-D-gluconate-6-phosphate D-glyceraldehyde-3-phosphate-lyase (EC 4.1.2.-, 4.1.2.14), encoded by D3P10_RS12230. Rhea 17090, 17092; KEGG R05605; MetaNetX MNXR97897.
- Glyceraldehyde3-phosphate + Sedoheptulose7-phosphate <=> D-fructose-6-phosphate + D-Erythrose4-phosphate in the cytosol. sedoheptulose-7-phosphate:D-glyceraldehyde-3-phosphate glyceronetransferase (EC 2.2.1.2), encoded by D3P10_RS05225. Rhea 17056; KEGG R08575, R01827; MetaNetX MNXR104715, MNXR138846.
- deoxyribose-5-phosphate <=> Acetaldehyde + Glyceraldehyde3-phosphate in the cytosol. 2-deoxy-D-ribose-5-phosphate acetaldehyde-lyase (D-glyceraldehyde-3-phosphate-forming) (EC 4.1.2.4), encoded by deoC. KEGG R01066; MetaNetX MNXR141859, MNXR97787.
- Glyceraldehyde3-phosphate + Sedoheptulose7-phosphate <=> ribose-5-phosphate + D-Xylulose5-phosphate in the cytosol. Sedoheptulose-7-phosphate:D-glyceraldehyde-3-phosphate glycolaldehyde transferase (EC 2.2.1.1), encoded by tkt. Rhea 10511; KEGG R01641; MetaNetX MNXR107105.
- ATP + D-Ribose <=> ADP + H+ + ribose-5-phosphate in the cytosol. ATP:D-ribose 5-phosphotransferase (EC 2.7.1.15), encoded by rbsK. Rhea 13698, 13700; KEGG R01051; MetaNetX MNXR140148, MNXR106804.
- ATP + ribose-5-phosphate <=> AMP + H+ + PRPP in the cytosol. ATP:D-ribose-5-phosphate diphosphotransferase (EC 2.7.6.1), encoded by D3P10_RS11560. Rhea 15612; KEGG R01049; MetaNetX MNXR106802.
- Ribose 1-phosphate <=> ribose-5-phosphate in the cytosol. D-Ribose 1,5-phosphomutase (EC 5.4.2.7, 5.4.2.2), encoded by deoB. Rhea 18796; KEGG R01057; MetaNetX MNXR106810.
- D-Ribulose5-phosphate <=> D-Xylulose5-phosphate in the cytosol. D-Ribulose-5-phosphate 3-epimerase (EC 5.1.3.1), encoded by rpe. Rhea 13680; KEGG R01529; MetaNetX MNXR104083.
- deoxyribose-1-phosphate <=> deoxyribose-5-phosphate in the cytosol. 2-Deoxy-D-ribose 1-phosphate 1,5-phosphomutase (EC 5.4.2.7), encoded by deoB. KEGG R02749; MetaNetX MNXR138715, MNXR141960.
- ADP + H+ + deoxyribose-5-phosphate <=> ATP + Thyminose in the cytosol. Deoxyribokinase (EC 2.7.1.15), encoded by rbsK. Rhea 30874; KEGG R02750; MetaNetX MNXR126494, MNXR141961.
- ATP + GLCN <=> ADP + H+ + 6-Phospho-D-gluconate in the cytosol. ATP:D-Gluconate 6-phosphotransferase (EC 2.7.1.12), encoded by gntK. Rhea 19434, 19436; KEGG R01737; MetaNetX MNXR100390.
- NADP + 6-Phospho-D-gluconate => NADPH + CO2 + D-Ribulose5-phosphate in the cytosol. 6-Phospho-D-gluconate:NADP+ 2-oxidoreductase (decarboxylating) (EC 1.1.1.44, 1.1.1.351), encoded by gndA. Rhea 10119, 10117; KEGG R01528; MetaNetX MNXR100389.
- NADP + beta-D-Glucose 6-phosphate <=> NADPH + H+ + 6-phospho-D-glucono-1-5-lactone in the cytosol. beta-D-Glucose-6-phosphate:NADP+ 1-oxoreductase (EC 1.1.1.49), encoded by zwf. KEGG R02736; MetaNetX MNXR99903.
- H2O + 6-phospho-D-glucono-1-5-lactone => H+ + 6-Phospho-D-gluconate in the cytosol. 6-Phospho-D-glucono-1,5-lactone lactonohydrolase (EC 3.1.1.31), encoded by pglS. Rhea 12559, 12557; KEGG R02035; MetaNetX MNXR102539.